# Phenylalanine metabolism - Porphyrobacter sp. CACIAM 03H1
KEGG pathway porc00360
Organism: Porphyrobacter sp. CACIAM 03H1 (Prokaryotes > Bacteria > Alphaproteobacteria > Porphyrobacter)
Genes are placed on KEGG's reference pathway by orthology. The organism may not use every step.
Only part of this genome's gene assignments is listed here.
Class: Metabolism > Amino acid metabolism

Reactions
2-Phenylacetamide => Phenylacetic acid. 2-Phenylacetamide + H2O <=> Phenylacetic acid + Ammonia (R02540, EC 3.5.1.4). Catalysed by amidase: CBR61_12315.
L-Phenylalanine => 2-Phenylacetamide. L-Phenylalanine + Oxygen <=> 2-Phenylacetamide + CO2 (R00698, EC 1.11.1.21). Catalysed by catalase-peroxidase: katG (CBR61_04350).
Phenethylamine <=> Phenylacetaldehyde. Phenethylamine + Oxygen + H2O <=> Phenylacetaldehyde + Ammonia + Hydrogen peroxide (R02613, EC 1.4.3.4). Catalysed by monoamine oxidase: CBR61_08735.
